AGORA2 Staphylococcus aureus subsp aureus MRSA252: Galactose metabolism
Organism: Staphylococcus aureus subsp aureus MRSA252
9 reactions and 6 genes.

1. 6-phospho-beta-galactosidase, EC 3.2.1.85
   H2O + Lactose 6-phosphate <=> 6-Phospho-D-galactose + D-glucose  (cytosol)

2. 6-phospho-beta-galactosidase, EC 3.2.1.85
   H2O + Lactose 6-phosphate <=> 6-Phospho-D-galactose + beta D-glucose  (cytosol)
   Genes: SAR_RS11905

3. galactose-6-phosphate isomerase, EC 5.3.1.26
   6-Phospho-D-galactose <=> D-Tagatose 6-phosphate  (cytosol)

4. Galactitol-1-phosphate dehydrogenase, EC 1.1.1.251
   Galactitol 1-phosphate + NAD+ <=> H+ + NADH + D-Tagatose 6-phosphate  (cytosol)
   Genes: SAR_RS01215

5. Galactokinase, EC 2.7.1.6
   ATP + D-Galactose => ADP + D-galactopyranose 1-phosphate + H+  (cytosol)

6. UDPglucose-Hexose-1-Phosphate Uridylyltransferase, EC 2.7.7.12
   D-galactopyranose 1-phosphate + UDPglucose <=> D-Glucose 1-phosphate + UDP-D-galactose(2-)  (cytosol)

7. UTP-Glucose-1-Phosphate Uridylyltransferase, EC 2.7.7.9
   D-Glucose 1-phosphate + H+ + UTP <=> Diphosphate + UDPglucose  (cytosol)
   Genes: SAR_RS13535

8. UDPglucose 4-Epimerase, EC 5.1.3.2
   UDPglucose <=> UDP-D-galactose(2-)  (cytosol)
   Genes: SAR_RS00630 or SAR_RS00805

9. Tagatose-bisphosphate aldolase, EC 4.1.2.40
   D-Tagatose 1,6-biphosphate <=> Dihydroxyacetone phosphate + Glyceraldehyde 3-phosphate  (cytosol)
   Genes: SAR_RS11920